One subsystem of lane121s003978_shovill (franciscozorrilla/soil_auxo), a genome-scale metabolic model of an organism or community that the file does not name: 3 reactions and 3 genes.
The model file names no subsystems; reactions are grouped by the subsystem or pathway that their identifiers have in BiGG, VMH, KEGG or MetaCyc, so a group may be only a fragment of its pathway.

reaction | equation | compartment | EC | gene rule | PMID
Alcohol dehydrogenase  glycerol  NADP | D-Glyceraldehyde + H+ + Nicotinamide adenine dinucleotide phosphate - reduced <=> Glycerol + Nicotinamide adenine dinucleotide phosphate | cytosol | 1.1.1.2, 1.1.1.21, 1.1.1.372, 1.1.1.72 | contig00001_736 | -
Dihydroxyacetone kinase | ATP + Dihydroxyacetone => ADP + Dihydroxyacetone phosphate + H+ | cytosol | 2.7.1.29 | contig00007_136 | -
D-Glyceraldehyde dehydrogenase | D-Glyceraldehyde + H2O + Nicotinamide adenine dinucleotide => (R)-Glycerate + 2 H+ + Nicotinamide adenine dinucleotide - reduced | cytosol | 1.2.1.3 | contig00001_174 | -

Subsystem: Glycerolipid metabolism